AGORA2 Enterococcus faecium UAA910: Glutathione metabolism
Organism: Enterococcus faecium UAA910
4 reactions and 5 genes.

1. Alanyl Aminopeptidase (Cys-Gly), EC 3.4.11.1, 3.4.11.2, 3.4.11.23, 3.4.13.-, 3.4.13.18
   L-cysteinylglycine + Water => L-cysteine + Glycine  (cytosol)
   Genes: SMO_RS07075 or SMO_RS07310 or SMO_RS05720

2. Gamma-Glutamylcysteine Synthetase, EC 6.3.2.2
   ATP + L-cysteine + L-glutamate => ADP + gamma-L-Glutamyl-L-cysteine + proton + hydrogenphosphate  (cytosol)
   Genes: SMO_RS04055

3. Glutathione Synthetase, EC 6.3.2.3
   ATP + gamma-L-Glutamyl-L-cysteine + Glycine => ADP + Reduced glutathione + proton + hydrogenphosphate  (cytosol)
   Genes: SMO_RS04055

4. glutathione disulfide reductase, EC 1.8.1.7
   2 Reduced glutathione + Nicotinamide adenine dinucleotide phosphate <=> Oxidized glutathione + proton + Nicotinamide adenine dinucleotide phosphate - reduced  (cytosol)
   Genes: SMO_RS11780